Glycolysis / Gluconeogenesis in Francisella tularensis subsp. holarctica
Subsystem of 119857.297 (emmamglass/Bacterial_Pathogens_GENRE_Database), a genome-scale metabolic model of Francisella tularensis subsp. holarctica. It holds 25 reactions and 34 genes.
The model file names no subsystems; reactions are grouped by the subsystem or pathway that their identifiers have in BiGG, VMH, KEGG or MetaCyc, so a group may be only a fragment of its pathway.
The model names genes by KEGG entries, such as ftl:FTL_1149. These are probably homologs, not this organism's own genes.

1. 1,6-Diphosphofructose aldolase, EC 4.1.2.13
   1,6-di-O-phosphonato-beta-D-fructofuranose ⇌ Glycerone-phosphate + Glyceraldehyde3-phosphate  (cytosol)
   Genes: ftl:FTL_1149

2. Triosephosphate Isomerase, EC 5.3.1.1
   Glyceraldehyde3-phosphate ⇌ Glycerone-phosphate  (cytosol)
   Genes: ftl:FTL_1780

3. 3-phosphoglyceraldehyde dehydrogenase, EC 1.2.1.12, 1.2.1.59
   NAD + Phosphate + Glyceraldehyde3-phosphate ⇌ 1,3-Bisphospho-D-glycerate + NADH + H+  (cytosol)
   Genes: ftl:FTL_1146

4. 3-PGK, EC 2.7.2.3
   ATP + 3-Phosphoglycerate ⇌ ADP + 1,3-Bisphospho-D-glycerate  (cytosol)
   Genes: ftl:FTL_1147

5. Alpha-D-Glucose-1-Phosphate Phosphohydrolase, EC 3.1.3.10
   H2O + Glucose-1-phosphate → ALPHA-D-GLUCOSE + Phosphate  (cytosol)
   Genes: evi:Echvi_2640

6. ATP:alpha-D-glucose 6-phosphotransferase, EC 2.7.1.1, 2.7.1.2
   ATP + ALPHA-D-GLUCOSE ⇌ ADP + H+ + 6-O-phosphonato-alpha-D-glucopyranose  (cytosol)
   Genes: ftl:FTL_1277 or ftu:FTT_1295c or myl:C3E77_01360 or fth:FTH_1480

7. RXN-6182, EC 5.3.1.9
   6-O-phosphonato-alpha-D-glucopyranose ⇌ 6-O-phosphonato-beta-D-fructofuranose  (cytosol)
   Genes: ftl:FTL_1476

8. D-fructose 1,6-diphosphatase, EC 3.1.3.11
   H2O + 1,6-di-O-phosphonato-beta-D-fructofuranose ⇌ Phosphate + 6-O-phosphonato-beta-D-fructofuranose  (cytosol)
   Genes: ftl:FTL_1701

9. Aldose 1-epimerase, EC 5.1.3.3
   D-Glucose ⇌ beta-D-Glucose  (cytosol)
   Genes: ftc:DA46_2002 or als:DJ013_03740 or ftn:FTN_1127

10. Glucokinase, EC 2.7.1.1, 2.7.1.2
   ATP + beta-D-Glucose ⇌ ADP + H+ + beta-D-Glucose 6-phosphate  (cytosol)
   Genes: ftl:FTL_1277 or ftu:FTT_1295c or myl:C3E77_01360 or fth:FTH_1480

11. Glucose-6-Phosphate Isomerase, EC 5.1.3.15, 5.3.1.9
   D-glucose-6-phosphate ⇌ beta-D-Glucose 6-phosphate  (cytosol)
   Genes: ftl:FTL_1476

12. Glucose-6-Phosphate Isomerase, EC 5.3.1.9
   beta-D-Glucose 6-phosphate ⇌ D-fructose-6-phosphate  (cytosol)
   Genes: ftl:FTL_1476

13. Enzyme N6-(Dihydrolipoyl)Lysine:Nad+ Oxidoreductase; Dihydrolipoyl Dehydrogenase, EC 1.8.1.4
   Dihydrolipoamide-E + NAD ⇌ Enzyme N6-(lipoyl)lysine + NADH + H+  (cytosol)
   Genes: stj:SALIVA_0696 or ftl:FTL_0311

14. ALCOHOL-DEHYDROG-RXN, EC 1.1.1.1, 1.1.1.71
   Ethanol + NAD ⇌ NADH + H+ + Acetaldehyde  (cytosol)
   Genes: ftc:DA46_321 or ftn:FTN_0409 or ftm:FTM_0472

15. Aldehyde Dehydrogenase, Putative (Aldh), EC 1.2.1.3, 1.2.1.5
   H2O + NAD + Acetaldehyde ⇌ NADH + Acetate + 2 H+  (cytosol)
   Genes: ftu:FTT_0552

16. Acetyl-Coa Synthetase, EC 6.2.1.1
   ATP + CoA + Acetate → Acetyl-CoA + PPi + AMP + H+  (cytosol)
   Genes: ftn:FTN_0730 or fta:FTA_1434

17. DIHYDLIPACETRANS-RXN, EC 2.3.1.12
   Acetyl-CoA + Dihydrolipoamide ⇌ S-Acetyldihydrolipoamide + CoA  (cytosol)
   Genes: fth:FTH_0311

18. 2-(alpha-Hydroxyethyl)thiamine diphosphate:lipoamide, EC 1.2.4.1
   Lipoamide + 2-Hydroxyethyl-ThPP ⇌ TPP + S-Acetyldihydrolipoamide  (cytosol)
   Genes: ftl:FTL_0309

19. pyruvate dehydrogenase E1 component alpha subunit, EC 1.2.4.1, 2.2.1.6, 4.1.1.1
   Pyruvate + TPP + H+ → CO2 + 2-Hydroxyethyl-ThPP  (cytosol)
   Genes: ftv:CH67_1250 or ftn:FTN_1042 or ftl:FTL_0309 or ftu:FTT_0642

20. Ethanol:Cytochrome C Oxidoreductase, EC 1.1.2.8
   Pyrroloquinoline-quinone + Ethanol → Acetaldehyde + PQQH2  (cytosol)
   Genes: mars:A8C75_12620

21. 2-Phospho-D-glycerate 2,3-phosphomutase, EC 5.4.2.1, 5.4.2.11, 5.4.2.12
   3-Phosphoglycerate ⇌ 2-Phospho-D-glycerate  (cytosol)
   Genes: ftl:FTL_1490

22. 14-3-2-protein, EC 4.2.1.11
   2-Phospho-D-glycerate ⇌ H2O + Phosphoenolpyruvate  (cytosol)
   Genes: fth:FTH_1477

23. ATP:pyruvate 2-O-phosphotransferase, EC 2.7.1.40
   ADP + Phosphoenolpyruvate + H+ ⇌ ATP + Pyruvate  (cytosol)
   Genes: fth:FTH_1123

24. ATP:oxaloacetate carboxy-lyase (transphosphorylating), EC 4.1.1.49
   ATP + Oxaloacetate ⇌ ADP + CO2 + Phosphoenolpyruvate  (cytosol)
   Genes: ftl:FTL_1616

25. Phosphoglucomutase, EC 5.4.2.2, 5.4.2.5
   Glucose-1-phosphate ⇌ D-glucose-6-phosphate  (cytosol)
   Genes: ftl:FTL_0484 or scou:SCORR_v1c07590

Genes: fth:FTH_1123, ftl:FTL_1149, ftn:FTN_0730, fta:FTA_1434, evi:Echvi_2640, ftl:FTL_1476, ftc:DA46_2002, als:DJ013_03740, ftn:FTN_1127, stj:SALIVA_0696, ftl:FTL_0311, ftl:FTL_1146, fth:FTH_0311, ftl:FTL_1277, ftu:FTT_1295c, myl:C3E77_01360, fth:FTH_1480, ftl:FTL_1147, ftc:DA46_321, ftn:FTN_0409, ftm:FTM_0472, ftl:FTL_1780, ftl:FTL_1701, ftv:CH67_1250, ftn:FTN_1042, ftl:FTL_0309, ftu:FTT_0642, mars:A8C75_12620, ftl:FTL_1490, ftl:FTL_0484, scou:SCORR_v1c07590, ftl:FTL_1616, fth:FTH_1477, ftu:FTT_0552